A KEGG organism pathway
Organism: Arthrobacter sp. U41 (Prokaryotes > Bacteria > Actinomycetota > Arthrobacter)
Derived from the reference map by orthology, which does not show that the pathway is active here.

## Reaction sequence 1
(1) Pimeloyl-[acyl-carrier protein] => 8-Amino-7-oxononanoate. Pimeloyl-[acyl-carrier protein] + L-Alanine <=> 8-Amino-7-oxononanoate + Acyl-carrier protein + CO2 (R10124, EC 2.3.1.47). Catalysed by 8-amino-7-oxononanoate synthase: ASPU41_14415.
(2) New starting compound: Pimeloyl-CoA => 8-Amino-7-oxononanoate. Pimeloyl-CoA + L-Alanine <=> 8-Amino-7-oxononanoate + CoA + CO2 (R03210, EC 2.3.1.47). Catalysed by 8-amino-7-oxononanoate synthase: ASPU41_14415.
(3) 8-Amino-7-oxononanoate => 7,8-Diaminononanoate. S-Adenosyl-L-methionine + 8-Amino-7-oxononanoate <=> S-Adenosyl-4-methylthio-2-oxobutanoate + 7,8-Diaminononanoate (R03231, EC 2.6.1.62). Catalysed by adenosylmethionine---8-amino-7-oxononanoate aminotransferase: ASPU41_14420.
(4) 7,8-Diaminononanoate => Dethiobiotin. ATP + 7,8-Diaminononanoate + CO2 <=> ADP + Orthophosphate + Dethiobiotin (R03182, EC 6.3.3.3). Catalysed by dethiobiotin synthetase: ASPU41_14410.
(5) Dethiobiotin => Biotin. Dethiobiotin + Sulfur donor + 2 S-Adenosyl-L-methionine + 2 e- + 2 H+ <=> Biotin + 2 L-Methionine + 2 5'-Deoxyadenosine (R01078, EC 2.8.1.6). Catalysed by biotin synthase: ASPU41_14425.

## Further reactions
* Malonyl-[acp] methyl ester => 3-Ketoglutaryl-[acp] methyl ester. Malonyl-[acp] methyl ester + Malonyl-[acyl-carrier protein] <=> 3-Ketoglutaryl-[acp] methyl ester + CO2 + Acyl-carrier protein (R10115, EC 2.3.1.179). Catalysed by 3-oxoacyl-[acyl-carrier-protein] synthase II: ASPU41_07280, ASPU41_18030.
* 3-Ketoglutaryl-[acp] methyl ester => 3-Hydroxyglutaryl-[acp] methyl ester. 3-Ketoglutaryl-[acp] methyl ester + NADPH + H+ <=> 3-Hydroxyglutaryl-[acp] methyl ester + NADP+ (R10116, EC 1.1.1.100). Catalysed by 3-oxoacyl-[acyl-carrier protein] reductase: ASPU41_03405, ASPU41_03545, ASPU41_03705, ASPU41_04810, ASPU41_15665, ASPU41_15805.
* Glutaryl-[acp] methyl ester => 3-Ketopimeloyl-[acp] methyl ester. Glutaryl-[acp] methyl ester + Malonyl-[acyl-carrier protein] <=> 3-Ketopimeloyl-[acp] methyl ester + CO2 + Acyl-carrier protein (R10119, EC 2.3.1.179). Catalysed by 3-oxoacyl-[acyl-carrier-protein] synthase II: ASPU41_07280, ASPU41_18030.
* 3-Ketopimeloyl-[acp] methyl ester => 3-Hydroxypimeloyl-[acp] methyl ester. 3-Ketopimeloyl-[acp] methyl ester + NADPH + H+ <=> 3-Hydroxypimeloyl-[acp] methyl ester + NADP+ (R10120, EC 1.1.1.100). Catalysed by 3-oxoacyl-[acyl-carrier protein] reductase: ASPU41_03405, ASPU41_03545, ASPU41_03705, ASPU41_04810, ASPU41_15665, ASPU41_15805.
* 8-Amino-7-(carboxyamino)nonanoate => Dethiobiotin. 8-Amino-7-(carboxyamino)nonanoate + ATP <=> Dethiobiotin + ADP + Orthophosphate (R12934, EC 6.3.3.3). Catalysed by dethiobiotin synthetase: ASPU41_14410.
* Biotin => Biotinyl-5'-AMP. ATP + Biotin <=> Diphosphate + Biotinyl-5'-AMP (R01074, EC 6.3.4.15). Catalysed by BirA family transcriptional regulator, biotin operon repressor / biotin---[acetyl-CoA-carboxylase] ligase: ASPU41_11650.
* Biotinyl-5'-AMP => Holo-[carboxylase]. Biotinyl-5'-AMP + Apo-[carboxylase] <=> AMP + Holo-[carboxylase] (R05145, EC 6.3.4.15). Catalysed by BirA family transcriptional regulator, biotin operon repressor / biotin---[acetyl-CoA-carboxylase] ligase: ASPU41_11650.

Name of this pathway: Biotin metabolism - Arthrobacter sp. U41
KEGG pathway aru00780
Class: Metabolism > Metabolism of cofactors and vitamins

## Modules complete in this genome
* Biotin biosynthesis, pimeloyl-ACP/CoA => biotin (M00123)
